Zeatin biosynthesis in Escherichia coli DEC2C
Subsystem of AGORA2 Escherichia coli DEC2C, a genome-scale metabolic model of Escherichia coli DEC2C, version 2.01. It holds 3 reactions and 3 genes.

reaction | equation | compartment | EC | gene rule | PMID
2IPDPIPT: 2-Isopentenyl-diphosphate:ATP delta2-isopentenyltransferase | ATP + Dimethylallyl diphosphate + proton <-> Isopentenyladenosine-5-triphosphate + Diphosphate | cytosol | - | BF07_RS07485 or WP_000764731.1 | -
ASAL: O-Acetyl-L-serine acetate-lyase (adding N6-substituted adenine) | O-Acetyl-L-serine + trans-Zeatin <-> Acetate + proton + Lupinate | cytosol | - | WP_001082205.1 | -
IPDPIPT: 2-Isopentenyl-diphosphate:ADP delta2-isopentenyltransferase | ADP + Dimethylallyl diphosphate + proton <-> Isopnetenyladenosine-5-diphosphate + Diphosphate | cytosol | - | BF07_RS07485 or WP_000764731.1 | -

Genes: BF07_RS07485, WP_000764731.1, WP_001082205.1